Nicotinate and nicotinamide metabolism in Arabidopsis thaliana
Subsystem of Model Exported from COBRA Toolbox (emilpaulitz/PCM), a genome-scale metabolic model of Arabidopsis thaliana. It holds 12 reactions and 43 genes.

reaction | equation | compartment | EC | gene rule | PMID
R00481: L-aspartate:oxygen oxidoreductase | O2, oxygen + Aspartate => Hydrogen peroxide + iminoaspartate | chloroplast | 1.4.3.16 | LOC109828988 | -
R00112: NADPH:NAD+ oxidoreductase | NAD+ + NADPH <=> NADH + NADP+ | chloroplast | 1.6.1.1, 1.6.1.2, 1.6.1.3 | - | -
R00103: NAD+ phosphohydrolase | H2O, water + NAD+ => Adenosine 5-monophosphate + 2 H+, proton + Nicotinamide D-ribonucleotide | chloroplast | 3.6.1.22, 3.6.1.9 | NUDX19 [At5g20070] | -
R01268: nicotinamide amidohydrolase | H2O, water + H+, proton + Nicotinamide => Ammonia + Nicotinate | chloroplast | 3.5.1.19 | GRMZM2G022192_T01.CDS or GRMZM5G819320_T01.CDS or GRMZM2G022192_T03.CDS or GRMZM5G819320_T02.CDS or GRMZM2G022192_T02.CDS or GRMZM2G443495_T02.CDS or GRMZM2G053466_T07.CDS or GRMZM2G169087_T01.CDS or GRMZM2G117614_T01.CDS or GRMZM2G053466_T08.CDS or GRMZM2G117614_T04.CDS or GRMZM2G111309_T01.CDS or GRMZM2G053466_T04.CDS or GRMZM2G443495_T04.CDS or GRMZM2G443495_T05.CDS or GRMZM2G159542_T02.CDS or GRMZM2G117614_T03.CDS or GRMZM2G443495_T01.CDS or GRMZM2G053466_T03.CDS or GRMZM2G159542_T01.CDS or GRMZM2G053466_T01.CDS or GRMZM2G053466_T02.CDS or GRMZM2G103825_T01.CDS or GRMZM2G023023_T01.CDS or GRMZM2G053466_T06.CDS or GRMZM2G443495_T03.CDS or GRMZM2G117614_T02.CDS or GRMZM2G053466_T05.CDS | -
R01724: 5-phospho-alpha-D-ribose 1-diphosphate:nicotinate ligase (ADP, diphosphate-forming) | H2O, water + Adenosine 5-triphosphate + 5-Phosphoribosyl 1-pyrophosphate + Nicotinate => Adenosine 5-diphosphate + Orthophosphate + Diphosphate, Pyrophosphate + H+, proton + Nicotinic acid ribonucleotide | chloroplast | 6.3.4.21 | Potri.007G045400 or Potri.005G139800 | -
R00137: ATP:nicotinamide-nucleotide adenylyltransferase | Adenosine 5-triphosphate + H+, proton + Nicotinamide D-ribonucleotide => NAD+ + Diphosphate, Pyrophosphate | chloroplast | 2.7.7.1, 2.7.7.18 | unknown gene | -
R03005: ATP:nicotinamide-nucleotide adenylyltransferase | Adenosine 5-triphosphate + H+, proton + Nicotinic acid ribonucleotide => Diphosphate, Pyrophosphate + Deamino-NAD+ | chloroplast | 2.7.7.1, 2.7.7.18 | Potri.005G032300 or Potri.013G021900 or Potri.T047200 | -
R03004: deamino-NAD+ nucleotidohydrolase | H2O, water + Deamino-NAD+ => Adenosine 5-monophosphate + 2 H+, proton + Nicotinic acid ribonucleotide | chloroplast | 3.6.1.22, 3.6.1.9 | NUDX19 [At5g20070] | -
R00189: deamido-NAD+:ammonia ligase (AMP-forming) | Adenosine 5-triphosphate + Ammonia + Deamino-NAD+ => NAD+ + Diphosphate, Pyrophosphate + Adenosine 5-monophosphate + H+, proton | chloroplast | 6.3.1.5, 6.3.5.1 | unknown gene | -
R00257: deamido-NAD+:L-glutamine amido-ligase (AMP-forming) | H2O, water + Adenosine 5-triphosphate + Glutamine + Deamino-NAD+ => NAD+ + Diphosphate, Pyrophosphate + Adenosine 5-monophosphate + Glutamate + H+, proton | chloroplast | 6.3.5.1 | Potri.003G143700 or Potri.001G087400 | -
R00118: NADP+ 2'-phosphohydrolase | H2O, water + NADP+ => NAD+ + Orthophosphate | chloroplast | 3.1.3.108 | GRMZM5G839422_T01.CDS or GRMZM2G110063_T01.CDS or GRMZM2G110063_T02.CDS | -
R00713: succinate-semialdehyde:NAD+ oxidoreductase | H2O, water + NAD+ + Succinate semialdehyde => NADH + H+, proton + Succinate | chloroplast | 1.2.1.16, 1.2.1.24 | Potri.016G102000 or Potri.010G174000 or Potri.008G081900 | -

Genes: LOC109828988, NUDX19, GRMZM5G839422_T01.CDS, GRMZM2G110063_T01.CDS, GRMZM2G110063_T02.CDS, GRMZM2G022192_T01.CDS, GRMZM5G819320_T01.CDS, GRMZM2G022192_T03.CDS, GRMZM5G819320_T02.CDS, GRMZM2G022192_T02.CDS, GRMZM2G443495_T02.CDS, GRMZM2G053466_T07.CDS, GRMZM2G169087_T01.CDS, GRMZM2G117614_T01.CDS, GRMZM2G053466_T08.CDS, GRMZM2G117614_T04.CDS, GRMZM2G111309_T01.CDS, GRMZM2G053466_T04.CDS, GRMZM2G443495_T04.CDS, GRMZM2G443495_T05.CDS, GRMZM2G159542_T02.CDS, GRMZM2G117614_T03.CDS, GRMZM2G443495_T01.CDS, GRMZM2G053466_T03.CDS, GRMZM2G159542_T01.CDS, GRMZM2G053466_T01.CDS, GRMZM2G053466_T02.CDS, GRMZM2G103825_T01.CDS, GRMZM2G023023_T01.CDS, GRMZM2G053466_T06.CDS, GRMZM2G443495_T03.CDS, GRMZM2G117614_T02.CDS, GRMZM2G053466_T05.CDS, Potri.016G102000, Potri.010G174000, Potri.008G081900, Potri.003G143700, Potri.001G087400, Potri.007G045400, Potri.005G139800, Potri.005G032300, Potri.013G021900, Potri.T047200